AGORA2 Bacillus cereus R309803: Selenoamino acid metabolism
Organism: Bacillus cereus R309803
4 reactions and 21 genes.

1. Cystathionine Gamma-Lyase, EC 4.4.1.1
   Water + selenomethionine <=> 2-Oxobutanoate + Methaneselenol + Ammonium  (cytosol)
   Genes: 526968.3.4532.peg

2. Se-Adenosylselenohomocysteine Hydrolase, EC 3.3.1.1
   Water + Se-Adenosylselenohomocysteine => Adenosine + Selenohomocysteine  (cytosol)
   Genes: BCERE0009_RS07480 or WP_000709856.1 or BCERE0009_RS13270 or WP_000589748.1 or WP_000798740.1 or WP_000816777.1 or BCERE0009_RS07290 or WP_001007293.1 or BCERE0009_RS01415 or BCERE0009_RS13265 or BCERE0009_RS24115 or WP_000806330.1 or WP_000844902.1 or WP_001006710.1 or WP_000184660.1

3. Selanocystathionine Beta-Synthase, EC 4.2.1.22
   Selenohomocysteine + L-serine => Water + Selenocystathionine  (cytosol)
   Genes: BCERE0009_RS20405

4. selenocysteine synthase, EC 2.9.1.1
   Selenophosphate + L-Seryl-tRNA(Sec) => proton + hydrogenphosphate + L-Selenocysteinyl-tRNA(Sec)  (cytosol)
   Genes: BCERE0009_RS16450 or WP_002019697.1 or BCERE0009_RS24190 or WP_000975453.1

Genes: 526968.3.4532.peg, BCERE0009_RS07480, WP_000709856.1, BCERE0009_RS13270, WP_000589748.1, WP_000798740.1, WP_000816777.1, BCERE0009_RS07290, WP_001007293.1, BCERE0009_RS01415, BCERE0009_RS13265, BCERE0009_RS24115, WP_000806330.1, WP_000844902.1, WP_001006710.1, WP_000184660.1, BCERE0009_RS16450, WP_002019697.1, BCERE0009_RS24190, WP_000975453.1, BCERE0009_RS20405